One subsystem of lane121s003995_shovill (franciscozorrilla/soil_auxo), a genome-scale metabolic model of an organism or community that the file does not name: 4 reactions and 1 gene.
The model file names no subsystems; reactions are grouped by the subsystem or pathway that their identifiers have in BiGG, VMH, KEGG or MetaCyc, so a group may be only a fragment of its pathway.

- ATP + Propionate (n-C3:0) ⇌ Propionyladenylate + Diphosphate in the cytosol. APAT_1, no gene assigned.
- CoA + Propionyladenylate ⇌ AMP + Propanoyl-CoA in the cytosol. PACPT_1, no gene assigned.
- ATP + Bicarbonate + Propanoyl-CoA → ADP + H+ + (S)-Methylmalonyl-CoA + Phosphate in the cytosol. Propionyl-CoA carboxylase (EC 6.4.1.3), encoded by contig00012_64.
- CoA + (S)-Methylmalonate semialdehyde + NAD+ → CO2 + NADH + Propanoyl-CoA in the cytosol. (S)-Methylmalonate semialdehyde:NAD+ oxidoreductase (CoA-propanoylating) (EC 1.2.1.27), no gene assigned.

Subsystem: Propanoate metabolism